Arginine and proline metabolism in Escherichia coli str. K-12 substr. MG1655
Subsystem of eco_Lim_v1 (matthewmoore1/Limonene-Project), a genome-scale metabolic model of Escherichia coli str. K-12 substr. MG1655. It holds 40 reactions and 41 genes.
The model file names no subsystems; reactions are grouped by the subsystem or pathway that their identifiers have in BiGG, VMH, KEGG or MetaCyc, so a group may be only a fragment of its pathway.

reaction | equation | compartment | EC | gene rule | PMID
acetylornithine deacetylase | N2-Acetyl-L-ornithine + H2O => Acetate + Ornithine | cytoplasm | 3.5.1.14, 3.5.1.16 | argE [b3957] | -
ornithine carbamoyltransferase | Carbamoyl phosphate + Ornithine <=> L-Citrulline + H+ + Phosphate | cytoplasm | 2.1.3.3 | argI [b4254] or argF [b0273] | -
argininosuccinate synthase | L-Aspartate + ATP + L-Citrulline => AMP + N(omega)-(L-Arginino)succinate + H+ + Diphosphate | cytoplasm | 6.3.4.5 | argG [b3172] | -
argininosuccinate lyase | N(omega)-(L-Arginino)succinate <=> L-Arginine + Fumarate | cytoplasm | 4.3.2.1 | argH [b3960] | -
arginine decarboxylase | L-Arginine + H+ => Agmatine + CO2 | cytoplasm | 4.1.1.19 | adiA [b4117] | -
agmatinase | Agmatine + H2O => Putrescine + Urea | cytoplasm | 3.5.3.11 | speB [b2937] | -
Putrescine Transaminase | 2-Oxoglutarate + Putrescine => 4-Aminobutanal + L-Glutamate | cytoplasm | 2.6.1.29, 2.6.1.82 | patA [b3073] | -
Aminobutyraldehyde dehydrogenase | 4-Aminobutanal + H2O + Nicotinamide adenine dinucleotide => 4-Aminobutanoate + 2 H+ + Nicotinamide adenine dinucleotide - reduced | cytoplasm | 1.2.1.-, 1.2.1.19, 1.2.1.3 | patD [b1444] | -
4-aminobutyrate transaminase | 4-Aminobutanoate + 2-Oxoglutarate => L-Glutamate + Succinic semialdehyde | cytoplasm | 2.6.1.19 | gabT [b2662] or puuE [b1302] | -
N-acetylglutamate synthase | Acetyl-CoA + L-Glutamate => N-Acetyl-L-glutamate + Coenzyme A + H+ | cytoplasm | 2.3.1.1 | argA [b2818] | -
acetylglutamate kinase | N-Acetyl-L-glutamate + ATP => N-Acetyl-L-glutamyl 5-phosphate + ADP | cytoplasm | 2.7.2.8 | argB [b3959] | -
N-acetyl-g-glutamyl-phosphate reductase | N-Acetyl-L-glutamate 5-semialdehyde + Nicotinamide adenine dinucleotide phosphate + Phosphate <=> N-Acetyl-L-glutamyl 5-phosphate + H+ + Nicotinamide adenine dinucleotide phosphate - reduced | cytoplasm | 1.2.1.38 | argC [b3958] | -
acetylornithine transaminase | N2-Acetyl-L-ornithine + 2-Oxoglutarate <=> N-Acetyl-L-glutamate 5-semialdehyde + L-Glutamate | cytoplasm | 2.6.1.11 | astC [b1748] or argD [b3359] | -
N-acetylornithine deacetylase | N-Acetyl-L-glutamate 5-semialdehyde + H2O => Acetate + L-Glutamate 5-semialdehyde | cytoplasm | - | argE [b3957] | -
L-glutamate 5-semialdehyde dehydratase (spontaneous) | L-Glutamate 5-semialdehyde => 1-Pyrroline-5-carboxylate + H2O + H+ | cytoplasm | - | none (spontaneous) | -
1-pyrroline-5-carboxylate dehydrogenase | 1-Pyrroline-5-carboxylate + 2 H2O + Nicotinamide adenine dinucleotide => L-Glutamate + H+ + Nicotinamide adenine dinucleotide - reduced | cytoplasm | 1.2.1.88, 1.5.1.12 | putA [b1014] | -
glutamate 5-kinase | ATP + L-Glutamate => ADP + L-Glutamate 5-phosphate | cytoplasm | 2.7.2.11 | proB [b0242] | -
glutamate-5-semialdehyde dehydrogenase | L-Glutamate 5-phosphate + H+ + Nicotinamide adenine dinucleotide phosphate - reduced => L-Glutamate 5-semialdehyde + Nicotinamide adenine dinucleotide phosphate + Phosphate | cytoplasm | 1.2.1.41 | proA [b0243] | -
pyrroline-5-carboxylate reductase | 1-Pyrroline-5-carboxylate + 2 H+ + Nicotinamide adenine dinucleotide phosphate - reduced => Nicotinamide adenine dinucleotide phosphate + L-Proline | cytoplasm | 1.5.1.2 | proC [b0386] | -
Proline dehydrogenase | Flavin adenine dinucleotide oxidized + L-Proline => 1-Pyrroline-5-carboxylate + Flavin adenine dinucleotide reduced + H+ | cytoplasm | 1.5.-.-, 1.5.99.8 | putA [b1014] | -
gamma-hydroxybutyrate dehydrogenase (NADH) | H+ + Nicotinamide adenine dinucleotide - reduced + Succinic semialdehyde <=> gamma-hydroxybutyrate + Nicotinamide adenine dinucleotide | cytoplasm | 1.1.1.61 | yihU [b3882] | -
succinate-semialdehyde dehydrogenase (NAD) | H2O + Nicotinamide adenine dinucleotide + Succinic semialdehyde => 2 H+ + Nicotinamide adenine dinucleotide - reduced + Succinate | cytoplasm | 1.2.1.16, 1.2.1.24 | sad [b1525] | -
succinate-semialdehyde dehydrogenase (NADP) | H2O + Nicotinamide adenine dinucleotide phosphate + Succinic semialdehyde => 2 H+ + Nicotinamide adenine dinucleotide phosphate - reduced + Succinate | cytoplasm | 1.2.1.16, 1.2.1.79 | gabD [b2661] or sad [b1525] | -
spermidine synthase | S-Adenosylmethioninamine + Putrescine => 5-Methylthioadenosine + H+ + Spermidine | cytoplasm | 2.5.1.16 | speE [b0121] | -
methylthioadenosine nucleosidase | 5-Methylthioadenosine + H2O => 5-Methylthio-D-ribose + Adenine | cytoplasm | 3.2.2.16, 3.2.2.9 | mtn [b0159] | -
Glutathionylspermidine synthetase | ATP + Reduced glutathione + Spermidine => ADP + Glutathionylspermidine + H+ + Phosphate | cytoplasm | 6.3.1.8, 6.3.1.9 | gss [b2988] | -
Glutathionylspermidine amidase | Glutathionylspermidine + H2O => Reduced glutathione + Spermidine | cytoplasm | 3.5.1.-, 3.5.1.78 | gss [b2988] | -
Spermidine acetyltransferase | Acetyl-CoA + Spermidine => N1-Acetylspermidine + Coenzyme A + H+ | cytoplasm | 2.3.1.57 | speG [b1584] | -
Spermidine acetyltransferase (N8) | Acetyl-CoA + Spermidine => Coenzyme A + H+ + N8-Acetylspermidine | cytoplasm | 2.3.1.57, 2.6.1.29 | speG [b1584] | -
Arginine succinyltransferase | L-Arginine + Succinyl-CoA => Coenzyme A + H+ + N2-Succinyl-L-arginine | cytoplasm | 2.3.1.109 | astA [b1747] | -
Succinylarginine dihydrolase | 2 H2O + 2 H+ + N2-Succinyl-L-arginine => CO2 + 2 Ammonium + N2-Succinyl-L-ornithine | cytoplasm | 3.5.3.23 | astB [b1745] | -
Succinylornithine transaminase | 2-Oxoglutarate + N2-Succinyl-L-ornithine => L-Glutamate + N2-Succinyl-L-glutamate 5-semialdehyde | cytoplasm | 2.6.1.81 | astC [b1748] | -
Succinylglutamic semialdehyde dehydrogenase | H2O + Nicotinamide adenine dinucleotide + N2-Succinyl-L-glutamate 5-semialdehyde => 2 H+ + Nicotinamide adenine dinucleotide - reduced + N2-Succinyl-L-glutamate | cytoplasm | 1.2.1.71 | astD [b1746] | -
Succinylglutamate desuccinylase | H2O + N2-Succinyl-L-glutamate => L-Glutamate + Succinate | cytoplasm | 3.5.1.96 | astE [b1744] | -
Ornithine Decarboxylase | H+ + Ornithine => CO2 + Putrescine | cytoplasm | 4.1.1.17 | speC [b2965] or speF [b0693] | -
adenosylmethionine decarboxylase | S-Adenosyl-L-methionine + H+ => S-Adenosylmethioninamine + CO2 | cytoplasm | 4.1.1.50 | speD [b0120] | -
aminopropylcadaverine synthase | 1,5-Diaminopentane + S-Adenosylmethioninamine => 5-Methylthioadenosine + H+ + N-3-aminopropyl-1,5-diaminopentane | cytoplasm | 2.5.1, 2.5.1.16 | speE [b0121] | -
aminopeptidase (pro-gly) | H2O + L-Prolinylglycine => Glycine + L-Proline | cytoplasm | - | pepA [b4260] or pepD [b0237] or pepB [b2523] or pepN [b0932] | -
arginine decarboxylase | L-Arginine + H+ => Agmatine + CO2 | periplasm | 4.1.1.19 | speA [b2938] | -
carbamoyl-phosphate synthase (glutamine-hydrolysing) | 2 ATP + L-Glutamine + H2O + Bicarbonate => 2 ADP + Carbamoyl phosphate + L-Glutamate + 2 H+ + Phosphate | cytoplasm | 6.3.5.5 | carA [b0032] and carB [b0033] | -